Chondroitin sulfate degradation in Homo sapiens
Subsystem of Generic genome-scale metabolic model of Homo sapiens (QuantitativeBiology/ai-hackathon-humangem), a genome-scale metabolic model of Homo sapiens. It holds 44 reactions and 16 genes.

1. chondroitin sulfate A (GalNAc4S-GlcA) proteoglycan hydrolysis
   chondroitin sulfate A (GalNAc4S-GlcA) proteoglycan + H2O → [protein]-L-serine + chondroitin sulfate A (GalNAc4S-GlcA), free chain  (lysosome)

2. arylsulfatase B (chondroitin sulfate A (GalNAc4S-GlcA), free chain), EC 3.1.6.12
   chondroitin sulfate A (GalNAc4S-GlcA), free chain + H2O → chondroitin sulfate A (GalNAc4S-GlcA), degradation product 1 + H+ + sulfate  (lysosome)
   Genes: ARSB

3. beta-N-acetylhexosaminidase (chondroitin sulfate A), EC 3.2.1.52
   chondroitin sulfate A (GalNAc4S-GlcA), degradation product 1 + H2O → chondroitin sulfate A (GalNAc4S-GlcA), degradation product 2 + N-acetylgalactosamine  (lysosome)
   Genes: HEXB or HEXD or HEXA

4. beta-glucuronidase (chondroitin sulfate A), EC 3.2.1.31
   chondroitin sulfate A (GalNAc4S-GlcA), degradation product 2 + H2O → chondroitin sulfate A (GalNAc4S-GlcA), degradation product 3 + glucuronate  (lysosome)
   Genes: KL or GUSB

5. arylsulfatase B (chondroitin sulfate A (GalNAc4S-GlcA), degradation product 3), EC 3.1.6.12
   chondroitin sulfate A (GalNAc4S-GlcA), degradation product 3 + H2O → chondroitin sulfate A (GalNAc4S-GlcA), degradation product 4 + H+ + sulfate  (lysosome)
   Genes: ARSB

6. hyaluronoglucosaminidase (chondroitin sulfate A), EC 3.2.1.35, 3.2.1.52
   chondroitin sulfate A (GalNAc4S-GlcA), degradation product 4 + H2O → chondroitin sulfate A (GalNAc4S-GlcA), degradation product 5 + N-acetylgalactosamine  (lysosome)
   Genes: HEXB or HYAL2 or HYAL4 or SPAM1 or HYAL1 or HEXD or HYAL3 or HEXA

7. chondroitin sulfate A (GalNAc4S-GlcA), degradation product 5 hydrolysis
   chondroitin sulfate A (GalNAc4S-GlcA), degradation product 5 + 4 H2O → D-xylose + 2 galactose + glucuronate + H+ + sulfate  (lysosome)

8. hyaluronoglucosaminidase (chondroitin sulfate A (GalNAc4S-GlcA), free chain), EC 3.2.1.35, 3.2.1.52
   chondroitin sulfate A (GalNAc4S-GlcA), free chain + 2 H2O → chondroitin sulfate A (GalNAc4S-GlcA), degradation product 2 + H+ + N-acetylgalactosamine + sulfate  (lysosome)
   Genes: HEXB or HYAL2 or HYAL4 or HYAL1 or HEXD or HYAL3 or HEXA

9. chondroitin sulfate B - dermatan... hydrolysis
   chondroitin sulfate B - dermatan sulfate (IdoA2S-GalNAc4S) proteoglycan + H2O → [protein]-L-serine + chondroitin sulfate B - dermatan sulfate (IdoA2S-GalNAc4S), free chain  (lysosome)

10. arylsulfatase B, EC 3.1.6.12
   chondroitin sulfate B - dermatan sulfate (IdoA2S-GalNAc4S), free chain + H2O → chondroitin sulfate B - dermatan sulfate (IdoA2S-GalNAc4S), degradation product 1 + H+ + sulfate  (lysosome)
   Genes: ARSB

11. beta-N-acetylhexosaminidase, EC 3.2.1.52
   chondroitin sulfate B - dermatan sulfate (IdoA2S-GalNAc4S), degradation product 1 + H2O → chondroitin sulfate B - dermatan sulfate (IdoA2S-GalNAc4S), degradation product 2 + N-acetylgalactosamine  (lysosome)
   Genes: HEXB or HEXD or HEXA

12. iduronate 2-sulfatase, EC 3.1.6.13
   chondroitin sulfate B - dermatan sulfate (IdoA2S-GalNAc4S), degradation product 2 + H2O → chondroitin sulfate B - dermatan sulfate (IdoA2S-GalNAc4S), degradation product 3 + H+ + sulfate  (lysosome)
   Genes: IDS

13. alpha-L-iduronidase, EC 3.2.1.76
   chondroitin sulfate B - dermatan sulfate (IdoA2S-GalNAc4S), degradation product 3 + H2O → chondroitin sulfate A (GalNAc4S-GlcA), degradation product 3 + L-iduronic acid  (lysosome)
   Genes: IDUA

14. hyaluronoglucosaminidase, EC 3.2.1.35, 3.2.1.52
   chondroitin sulfate B - dermatan sulfate (IdoA2S-GalNAc4S), free chain + 2 H2O → chondroitin sulfate B - dermatan sulfate (IdoA2S-GalNAc4S), degradation product 2 + H+ + N-acetylgalactosamine + sulfate  (lysosome)
   Genes: HEXB or HYAL2 or HYAL4 or SPAM1 or HYAL1 or HEXD or HYAL3 or HEXA

15. chondroitin sulfate C (GalNAc6S-GlcA) proteoglycan hydrolysis
   chondroitin sulfate C (GalNAc6S-GlcA) proteoglycan + H2O → [protein]-L-serine + chondroitin sulfate C (GalNAc6S-GlcA), free chain  (lysosome)

16. N-acetylgalactosamine-6-sulfatase (chondroitin sulfate C), EC 3.1.6.4, 3.2.1.18, 3.2.1.23, 3.4.16.5
   chondroitin sulfate C (GalNAc6S-GlcA), free chain + H2O → chondroitin sulfate C (GalNAc6S-GlcA), degradation product 1 + H+ + sulfate  (lysosome)
   Genes: CTSA and GALNS and GLB1

17. beta-N-acetylhexosaminidase (chondroitin sulfate C), EC 3.2.1.52
   chondroitin sulfate C (GalNAc6S-GlcA), degradation product 1 + H2O → chondroitin sulfate C (GalNAc6S-GlcA), degradation product 2 + N-acetylgalactosamine  (lysosome)
   Genes: HEXB or HEXD or HEXA

18. beta-glucuronidase (chondroitin sulfate C), EC 3.2.1.31
   chondroitin sulfate C (GalNAc6S-GlcA), degradation product 2 + H2O → chondroitin sulfate C (GalNAc6S-GlcA), degradation product 3 + glucuronate  (lysosome)
   Genes: KL or GUSB

19. N-acetylgalactosamine-6-sulfatase (chondroitin sulfate C...), EC 3.1.6.4, 3.2.1.18, 3.2.1.23, 3.4.16.5
   chondroitin sulfate C (GalNAc6S-GlcA), degradation product 3 + H2O → chondroitin sulfate C (GalNAc6S-GlcA), degradation product 4 + H+ + sulfate  (lysosome)
   Genes: CTSA and GALNS and GLB1

20. beta-N-acetylhexosaminidase (chondroitin sulfate C), EC 3.2.1.52
   chondroitin sulfate C (GalNAc6S-GlcA), degradation product 4 + H2O → chondroitin sulfate C (GalNAc6S-GlcA), degradation product 5 + N-acetylgalactosamine  (lysosome)
   Genes: HEXB or HEXD or HEXA

21. chondroitin sulfate C (GalNAc6S-GlcA), degradation product 5 hydrolysis
   chondroitin sulfate C (GalNAc6S-GlcA), degradation product 5 + 4 H2O → D-xylose + 2 galactose + glucuronate + H+ + sulfate  (lysosome)

22. beta-N-acetylhexosaminidase (chondroitin sulfate C), EC 3.2.1.52
   chondroitin sulfate C (GalNAc6S-GlcA), degradation product 3 + 2 H2O → chondroitin sulfate C (GalNAc6S-GlcA), degradation product 5 + H+ + N-acetylgalactosamine + sulfate  (lysosome)
   Genes: HEXB or HEXD or HEXA

23. beta-N-acetylhexosaminidase (chondroitin sulfate C (GalNAc6S-GlcA), free chain), EC 3.2.1.52
   chondroitin sulfate C (GalNAc6S-GlcA), free chain + 2 H2O → chondroitin sulfate C (GalNAc6S-GlcA), degradation product 2 + H+ + N-acetylgalactosamine + sulfate  (lysosome)
   Genes: HEXB or HEXD or HEXA

24. chondroitin sulfate D (GlcNAc6S-GlcA2S) proteoglycan hydrolysis
   chondroitin sulfate D (GlcNAc6S-GlcA2S) proteoglycan + H2O → [protein]-L-serine + chondroitin sulfate D (GlcNAc6S-GlcA2S), free chain  (lysosome)

25. N-acetylgalactosamine-6-sulfatase (chondroitin sulfate D), EC 3.1.6.4, 3.2.1.18, 3.2.1.23, 3.4.16.5
   chondroitin sulfate D (GlcNAc6S-GlcA2S), free chain + H2O → chondroitin sulfate D (GlcNAc6S-GlcA2S), degradation product 1 + H+ + sulfate  (lysosome)
   Genes: CTSA and GALNS and GLB1

26. beta-N-acetylhexosaminidase (chondroitin sulfate D...), EC 3.2.1.52
   chondroitin sulfate D (GlcNAc6S-GlcA2S), degradation product 1 + H2O → chondroitin sulfate D (GlcNAc6S-GlcA2S), degradation product 2 + N-acetylgalactosamine  (lysosome)
   Genes: HEXB or HEXD or HEXA

27. chondroitin sulfate D (GlcNAc6S-GlcA2S), degradation product 2 hydrolysis
   chondroitin sulfate D (GlcNAc6S-GlcA2S), degradation product 2 + H2O → chondroitin sulfate D (GlcNAc6S-GlcA2S), degradation product 3 + H+ + sulfate  (lysosome)

28. beta-glucuronidase (chondroitin sulfate D), EC 3.2.1.31
   chondroitin sulfate D (GlcNAc6S-GlcA2S), degradation product 3 + H2O → chondroitin sulfate D (GlcNAc6S-GlcA2S), degradation product 4 + glucuronate  (lysosome)
   Genes: KL or GUSB

29. N-acetylgalactosamine-6-sulfatase (chondroitin sulfate D...), EC 3.1.6.4, 3.2.1.18, 3.2.1.23, 3.4.16.5
   chondroitin sulfate D (GlcNAc6S-GlcA2S), degradation product 4 + H2O → chondroitin sulfate D (GlcNAc6S-GlcA2S), degradation product 5 + H+ + sulfate  (lysosome)
   Genes: CTSA and GALNS and GLB1

30. beta-N-acetylhexosaminidase (chondroitin sulfate D...), EC 3.2.1.52
   chondroitin sulfate D (GlcNAc6S-GlcA2S), degradation product 5 + H2O → chondroitin sulfate D (GlcNAc6S-GlcA2S), degradation product 6 + N-acetylgalactosamine  (lysosome)
   Genes: HEXB or HEXD or HEXA

31. chondroitin sulfate D (GlcNAc6S-GlcA2S), degradation product 6 hydrolysis
   chondroitin sulfate D (GlcNAc6S-GlcA2S), degradation product 6 + H2O → chondroitin sulfate C (GalNAc6S-GlcA), degradation product 5 + H+ + sulfate  (lysosome)

32. beta-N-acetylhexosaminidase (chondroitin sulfate D...), EC 3.2.1.52
   chondroitin sulfate D (GlcNAc6S-GlcA2S), degradation product 4 + 2 H2O → chondroitin sulfate D (GlcNAc6S-GlcA2S), degradation product 6 + H+ + N-acetylgalactosamine + sulfate  (lysosome)
   Genes: HEXB or HEXD or HEXA

33. beta-N-acetylhexosaminidase (chondroitin sulfate D), EC 3.2.1.52
   chondroitin sulfate D (GlcNAc6S-GlcA2S), free chain + 2 H2O → chondroitin sulfate D (GlcNAc6S-GlcA2S), degradation product 2 + H+ + N-acetylgalactosamine + sulfate  (lysosome)
   Genes: HEXB or HEXD or HEXA

34. chondroitin sulfate E (GalNAc4,6diS-GlcA) proteoglycan hydrolysis
   chondroitin sulfate E (GalNAc4,6diS-GlcA) proteoglycan + H2O → [protein]-L-serine + chondroitin sulfate E (GalNAc4,6diS-GlcA), free chain  (lysosome)

35. arylsulfatase B (chondroitin sulfate E (GalNAc4,6diS-GlcA), free chain), EC 3.1.6.12
   chondroitin sulfate E (GalNAc4,6diS-GlcA), free chain + H2O → chondroitin sulfate E (GalNAc4,6diS-GlcA), degradation product 1 + H+ + sulfate  (lysosome)
   Genes: ARSB

36. N-acetylgalactosamine-6-sulfatase (chondroitin sulfate E...), EC 3.1.6.4, 3.2.1.18, 3.2.1.23, 3.4.16.5
   chondroitin sulfate E (GalNAc4,6diS-GlcA), degradation product 1 + H2O → chondroitin sulfate E (GalNAc4,6diS-GlcA), degradation product 2 + H+ + sulfate  (lysosome)
   Genes: CTSA and GALNS and GLB1

37. beta-N-acetylhexosaminidase (chondroitin sulfate E...), EC 3.2.1.52
   chondroitin sulfate E (GalNAc4,6diS-GlcA), degradation product 2 + H2O → chondroitin sulfate E (GalNAc4,6diS-GlcA), degradation product 3 + N-acetylgalactosamine  (lysosome)
   Genes: HEXB or HEXD or HEXA

38. beta-glucuronidase (chondroitin sulfate E), EC 3.2.1.31
   chondroitin sulfate E (GalNAc4,6diS-GlcA), degradation product 3 + H2O → chondroitin sulfate E (GalNAc4,6diS-GlcA), degradation product 4 + glucuronate  (lysosome)
   Genes: KL or GUSB

39. beta-N-acetylhexosaminidase (chondroitin sulfate E...), EC 3.2.1.52
   chondroitin sulfate E (GalNAc4,6diS-GlcA), degradation product 4 + 3 H2O → chondroitin sulfate E (GalNAc4,6diS-GlcA), degradation product 7 + 2 H+ + N-acetylgalactosamine + 2 sulfate  (lysosome)
   Genes: HEXB or HEXD or HEXA

40. chondroitin sulfate E (GalNAc4,6diS-GlcA), degradation product 7 hydrolysis
   chondroitin sulfate E (GalNAc4,6diS-GlcA), degradation product 7 + 5 H2O → D-xylose + 2 galactose + glucuronate + 2 H+ + 2 sulfate  (lysosome)

41. arylsulfatase B (chondroitin sulfate E), EC 3.1.6.12
   chondroitin sulfate E (GalNAc4,6diS-GlcA), degradation product 4 + H2O → chondroitin sulfate E (GalNAc4,6diS-GlcA), degradation product 5 + H+ + sulfate  (lysosome)
   Genes: ARSB

42. carboxypeptidase C (chondroitin sulfate E), EC 3.4.16.5, 3.2.1.35, 3.1.6.4, 3.2.1.23
   chondroitin sulfate E (GalNAc4,6diS-GlcA), degradation product 5 + H2O → chondroitin sulfate E (GalNAc4,6diS-GlcA), degradation product 6 + H+ + sulfate  (lysosome)
   Genes: CTSA or HYAL2 or HYAL4 or SPAM1 or HYAL1 or GALNS or GLB1 or HYAL3

43. beta-N-acetylhexosaminidase (chondroitin sulfate E...), EC 3.2.1.52
   chondroitin sulfate E (GalNAc4,6diS-GlcA), degradation product 6 + H2O → chondroitin sulfate E (GalNAc4,6diS-GlcA), degradation product 7 + N-acetylgalactosamine  (lysosome)
   Genes: HEXB or HEXD or HEXA

44. hyaluronoglucosaminidase (chondroitin sulfate E (GalNAc4,6diS-GlcA), free chain), EC 3.2.1.35, 3.2.1.52
   chondroitin sulfate E (GalNAc4,6diS-GlcA), free chain + 3 H2O → chondroitin sulfate E (GalNAc4,6diS-GlcA), degradation product 3 + 2 H+ + N-acetylgalactosamine + 2 sulfate  (lysosome)
   Genes: HEXB or HYAL2 or HYAL4 or SPAM1 or HYAL1 or HEXD or HYAL3 or HEXA

Genes: ARSB, HEXB, HYAL2, HYAL4, HYAL1, HEXD, HYAL3, HEXA, KL, GUSB, SPAM1, IDS, IDUA, CTSA, GALNS, GLB1